1341656.4 (emmamglass/PATHGENN): Purine metabolism
Organism: Francisella tularensis subsp. tularensis str. SCHU S4 substr. NR-28534
67 reactions and 55 genes.
The model file names no subsystems; reactions are grouped by the subsystem or pathway that their identifiers have in BiGG, VMH, KEGG or MetaCyc, so a group may be only a fragment of its pathway.
Identifiers like pmob:HG718_01310 are KEGG genes, often of other species, which seem to stand in for this genome's matching genes.

reaction | equation | compartment | EC | gene rule | PMID
Sulfate Adenylyltransferase | PPi + APS → ATP + Sulfate | cytosol | 2.7.7.4 | pmob:HG718_01310 or hna:Hneap_1498 or bja:bll1475 or gbm:Gbem_1629 or arn:CGK93_17580 or ftu:FTT_1050c or brk:CWS35_01960 | -
Adenylylsulfate Kinase | ATP + APS ⇌ 3-phosphoadenylylsulfate + ADP + H+ | cytosol | 2.7.1.25 | pmob:HG718_01310 or bja:bll1475 or ftq:RO31_1208 or brk:CWS35_01960 | -
2'-Deoxyguanosine 5'-diphosphate:oxidized-thioredoxin | GDP + trdrd ⇌ dGDP + H2O + trdox | cytosol | 1.17.4.1 | ftu:FTT_0534c or wpi:WP0020 | -
Dgmp Phosphotransferase | ATP + H+ + dGMP ⇌ ADP + dGDP | cytosol | 2.7.4.12, 2.7.4.8 | ftu:FTT_1470c | -
Dgdp Phosphotransferase | ATP + dGDP ⇌ ADP + dGTP | cytosol | 2.7.4.6 | ftu:FTT_0373c | -
dGTP triphosphohydrolase | dGTP + H2O ⇌ Deoxyguanosine + Triphosphate + H+ | cytosol | 3.1.5.1 | ftu:FTT_0720c | -
2'-Deoxyguanosine 5'-triphosphate diphosphohydrolase | H2O + dGTP → dGMP + PPi + 2 H+ | cytosol | 3.6.1.-, 3.6.1.19 | pbq:C3V37_07720 or cst:CLOST_0588 or ftu:FTT_1560 | -
dATP:pyruvate O2-phosphotransferase | Phosphoenolpyruvate + H+ + dGDP ⇌ Pyruvate + dGTP | cytosol | 2.7.1.40 | ftu:FTT_1366c | -
GTP:pyruvate 2-O-phosphotransferase | GDP + Phosphoenolpyruvate + H+ ⇌ Pyruvate + GTP | cytosol | 2.7.1.40 | ftu:FTT_1366c | -
dATP:pyruvate 2-O-phosphotransferase | Phosphoenolpyruvate + H+ + dADP ⇌ Pyruvate + dATP | cytosol | 2.7.1.40 | ftu:FTT_1366c | -
Dadp Phosphotransferase | ATP + dADP ⇌ ADP + dATP | cytosol | 2.7.4.6 | ftu:FTT_0373c | -
2'-Deoxyadenosine 5'-diphosphate:oxidized-thioredoxin | ADP + trdrd ⇌ dADP + H2O + trdox | cytosol | 1.17.4.1 | ftu:FTT_0534c or wpi:WP0020 | -
Atp:Damp Phosphotransferase | dAMP + ATP + H+ ⇌ ADP + dADP | cytosol | 2.7.4.11, 2.7.4.3 | ftu:FTT_1161 or hbu:Hbut_1324 | -
3.6.4.9-RXN | H2O + ATP → ADP + Phosphate + H+ | cytosol | 3.6.1.15, 3.6.1.3, 3.6.1.5 | bvo:Pan97_47360 or ges:VT84_08615 or cthd:CDO33_11130 or cfm:BJL90_02685 or aaxa:NCTC10138_00241 | -
5-carboxyamino-1-(5-phospho-D-ribosyl)imidazole carboxymutase | 5'-Phosphoribosyl-4-carboxy-5-aminoimidazole → 5-phosphoribosyl-5-carboxyaminoimidazole + H+ | cytosol | 5.4.99.18 | ftu:FTT_0896 | -
GTP diphosphohydrolase (diphosphate-forming) | GTP + H2O → PPi + 2 H+ + GMP | cytosol | 3.6.1.19, 3.6.1.8 | pbq:C3V37_07720 or cst:CLOST_0588 or ftu:FTT_1560 | -
Guanylate Kinase | ATP + H+ + GMP ⇌ ADP + GDP | cytosol | 2.7.4.8 | ftu:FTT_1470c | -
Adenosine Deaminase | Adenosine + H2O + H+ ⇌ Inosine + NH3 | cytosol | 3.5.4.4 | ftq:RO31_1722 or ftn:FTN_0695 or ftu:FTT_0939c | -
Adenylate Cyclase, Nucleus | ATP → cAMP + PPi + H+ | cytosol | 4.6.1.1 | rga:RGR602_CH00817 | -
Guanylate Cyclase, Nucleus | GTP → cGMP + PPi + H+ | cytosol | 4.6.1.1, 4.6.1.2 | rga:RGR602_CH00817 | -
Diphosphate 5-Phospho-Alpha-D-Ribosyltransferase | Guanine + PRPP → PPi + H+ + GMP | cytosol | 2.4.2.22, 2.4.2.7, 2.4.2.8 | ftu:FTT_0078 or syf:Synpcc7942_2454 or ftu:FTT_0205 | -
1-(5'-Phosphoribosyl)-5-Amino-4-Imidazolecarboxamide:Pyrophosphate Phosphoribosyltransferase | 5-Amino-4-imidazolecarboxyamide + PRPP → AICAR + PPi + H+ | cytosol | 2.4.2.7 | ftu:FTT_0078 or syf:Synpcc7942_2454 | -
10-Formyltetrahydrofolate:5'-phosphoribosyl-5-amino-4- | 10-Formyltetrahydrofolate + AICAR ⇌ FAICAR + Tetrahydrofolate | cytosol | 2.1.2.3 | ftu:FTT_0203c | -
Phosphoribosylglycinamide Formyltransferase | 10-Formyltetrahydrofolate + GAR ⇌ H+ + Tetrahydrofolate + N-Formyl-GAR | cytosol | 2.1.2.2 | ftu:FTT_0895 or ftu:FTT_1767c | -
Phosphoribosylformylglycinamidine Synthase | N-Formyl-GAR + H2O + ATP + L-Glutamine → ADP + Phosphate + L-Glutamate + H+ + 5'-Phosphoribosylformylglycinamidine | cytosol | 6.3.5.3 | ftu:FTT_1720c | -
Phosphoribosylformylglycinamidine Cyclo-Ligase | 5'-Phosphoribosylformylglycinamidine + ATP ⇌ AIR + ADP + Phosphate + H+ | cytosol | 6.3.3.1 | ftu:FTT_0893 | -
5-Amino-1-(5-Phospho-D-Ribosyl)Imidazole:Carbon-Dioxide Ligase (Adp-Forming) | ATP + H2CO3 + AIR → 5-phosphoribosyl-5-carboxyaminoimidazole + ADP + Phosphate + 2 H+ | cytosol | 6.3.4.18 | ftu:FTT_0897 | -
IMP 1,2-hydrolase (decyclizing) | FAICAR → H2O + IMP | cytosol | 2.1.2.3, 3.5.4.10 | ftu:FTT_0203c | -
IMP dehydrogenase | H2O + NAD + IMP ⇌ NADH + H+ + XMP | cytosol | 1.1.1.205 | ftu:FTT_1317c | -
Gmp Synthetase | XMP + ATP + NH3 → GMP + PPi + AMP + 3 H+ | cytosol | 6.3.4.1, 6.3.5.2 | ftu:FTT_0909 or ftu:FTT_1019c | -
GMP synthase | H2O + ATP + L-Glutamine + XMP → PPi + AMP + L-Glutamate + 3 H+ + GMP | cytosol | 6.3.5.2 | ftu:FTT_0909 or ftu:FTT_1019c | -
ADENYLOSUCCINATE-SYNTHASE-RXN | GTP + L-Aspartate + IMP → Adenylosuccinate + Phosphate + GDP + 2 H+ | cytosol | 6.3.4.4 | ftu:FTT_0204 | -
6-N-(1,2-dicarboxyethyl)AMP AMP-lyase | Adenylosuccinate ⇌ AMP + Fumarate | cytosol | 4.3.2.2 | ftu:FTT_0015 | -
6-N-(1,2-Dicarboxyethyl)Amp Amp-Lyase | SAICAR ⇌ Fumarate + AICAR | cytosol | 4.3.2.2 | ftu:FTT_0015 | -
Phosphoribosylaminoimidazole-Succinocarboxamide Synthetase | ATP + L-Aspartate + 5'-Phosphoribosyl-4-carboxy-5-aminoimidazole → SAICAR + ADP + Phosphate + 2 H+ | cytosol | 6.3.2.6 | ftu:FTT_0894 | -
Gtp Diphosphokinase | ATP + GTP ⇌ AMP + 2 H+ + Guanosine 5'-triphosphate,3'-diphosphate | cytosol | 2.7.6.5 | ftm:FTM_0389 or ftu:FTT_0808 | -
Guanosine-5'-Triphosphate,3'-Diphosphate Pyrophosphatase | Guanosine 5'-triphosphate,3'-diphosphate + H2O → Guanosine 3',5'-bis(diphosphate) + Phosphate + H+ | cytosol | 3.6.1.11, 3.6.1.40 | tid:Thein_0147 or ftu:FTT_1444c | -
Guanosine-3',5'-bis(diphosphate) 3'-pyrophosphohydrolase | H2O + Guanosine 3',5'-bis(diphosphate) → PPi + GDP | cytosol | 3.1.7.2 | ftu:FTT_0808 | -
Adenylokinase | ATP + AMP + H+ ⇌ 2 ADP | cytosol | 2.7.4.3 | ftu:FTT_1161 or hbu:Hbut_1324 | -
Glutamine Ribosylpyrophosphate 5-Phosphate Amidotransferase | H2O + L-Glutamine + PRPP → PPi + L-Glutamate + H+ + 5-Phosphoribosylamine | cytosol | 2.4.2.14 | ftu:FTT_1721c | -
Phosphoribosylglycinamide Synthetase | 5-Phosphoribosylamine + ATP + Glycine → GAR + ADP + Phosphate + H+ | cytosol | 6.3.4.13 | ftu:FTT_0894 | -
Deoxyguanosine:orthophosphate ribosyltransferase | deoxyribose-1-phosphate + Guanine → Phosphate + Deoxyguanosine | cytosol | 2.4.2.1, 2.4.2.4 | ftu:FTT_0766 | -
Purine Nucleoside Phosphorylase | Phosphate + Adenosine ⇌ Adenine + Ribose 1-phosphate | cytosol | 2.4.2.1 | ftu:FTT_0766 | -
ADENPRIBOSYLTRAN-RXN | PRPP + Adenine → PPi + AMP + H+ | cytosol | 2.4.2.7, 2.4.2.8 | ftu:FTT_0078 or syf:Synpcc7942_2454 or ftu:FTT_0205 | -
Adenine aminohydrolase | H2O + H+ + Adenine ⇌ HYXN + NH3 | cytosol | 3.5.4.2 | ftq:RO31_1078 | -
Inosine:Phosphate Alpha-D-Ribosyltransferase | HYXN + Ribose 1-phosphate → Phosphate + Inosine | cytosol | 2.4.2.1, 2.4.2.15 | ftu:FTT_0766 | -
Deoxyinosine:orthophosphate ribosyltransferase | HYXN + deoxyribose-1-phosphate → Phosphate + Deoxyinosine | cytosol | 2.4.2.1, 2.4.2.4 | ftu:FTT_0766 | -
Deoxyadenosine Aminohydrolase | Deoxyadenosine + H2O + H+ ⇌ Deoxyinosine + NH3 | cytosol | 3.5.4.4 | ftq:RO31_1722 or ftn:FTN_0695 or ftu:FTT_0939c | -
Hypoxanthine Phosphoribosyltransferase | PRPP + HYXN → PPi + H+ + IMP | cytosol | 2.4.2.8 | ftu:FTT_0205 | -
Deoxyadenosine:orthophosphate ribosyltransferase | Adenine + deoxyribose-1-phosphate → Phosphate + Deoxyadenosine | cytosol | 2.4.2.1 | ftu:FTT_0766 | -
Amp Phosphoribohydrolase | H2O + AMP ⇌ alpha-D-Ribose 5-phosphate + Adenine | cytosol | 3.2.2.4 | prr:AT705_21860 | -
Xanthosine:Orthophosphate Ribosyltransferase | XAN + Ribose 1-phosphate → Xanthosine + Phosphate | cytosol | 2.4.2.-, 2.4.2.1 | ftu:FTT_0766 | -
Purine Nucleoside Phosphorylase | Guanine + Ribose 1-phosphate → Guanosine + Phosphate | cytosol | 2.4.2.1, 2.4.2.15 | ftu:FTT_0766 | -
Xmp:Pyrophosphate Phosphoribosyltransferase | PRPP + XAN → PPi + H+ + XMP | cytosol | 2.4.2.22, 2.4.2.8 | ftu:FTT_0205 | -
ATP:IDP phosphotransferase | ATP + IDP ⇌ ADP + ITP | cytosol | 2.7.4.6 | ftu:FTT_0373c | -
Inosine 5'-triphosphate pyrophosphohydrolase | ITP + H2O → IMP + PPi + 2 H+ | cytosol | 3.6.1.-, 3.6.1.19, 3.6.1.8 | pbq:C3V37_07720 or cst:CLOST_0588 or ftu:FTT_1560 | -
ATP:ADP phosphatransferase | → | several | - | ftu:FTT_0373c | - Closed in the default model.
Gdp Phosphotransferase | ATP + GDP ⇌ ADP + GTP | cytosol | 2.7.4.6 | ftu:FTT_0373c | -
Atp:Didp Phosphotransferase | dIDP + ATP ⇌ dITP + ADP | cytosol | 2.7.4.6 | ftu:FTT_0373c | -
2'-Deoxyinosine-5'-triphosphate pyrophosphohydrolase | dITP + H2O → dIMP + PPi + 2 H+ | cytosol | 3.6.1.-, 3.6.1.19 | pbq:C3V37_07720 or cst:CLOST_0588 or ftu:FTT_1560 | -
P1,P4-Bis(5'-nucleosyl)-tetraphosphate nucleotidohydrolase | XppppX + H2O → H+ + XMP + XTP | cytosol | 3.6.1.17 | bdc:DOE51_10590 | -
XTP pyrophosphohydrolase | XTP + H2O → PPi + 2 H+ + XMP | cytosol | 3.6.1.-, 3.6.1.19, 3.6.1.66 | pbq:C3V37_07720 or cst:CLOST_0588 or ftu:FTT_1560 | -
Bis(5'-Nucleosyl)-Tetraphosphatase (Asymmetrical) | GppppG + H2O → GTP + H+ + GMP | cytosol | 3.6.1.17 | bdc:DOE51_10590 | -
APS:ATP adenylyltransferase | ATP + APS → Sulfate + H+ + AppppA | cytosol | 2.7.7.53 | tlt:OCC_09334 | -
Bis(5'-Nucleosyl)-Tetraphosphatase (Symmetrical) | AppppA + H2O ⇌ 2 ADP | cytosol | 3.6.1.41 | ftu:FTT_0470 | -
P1,P4-Bis(5'-Adenosyl)-Tetraphosphate Adenylohydrolase | H2O + AppppA ⇌ ATP + AMP + H+ | cytosol | 3.6.1.17, 3.6.1.61 | bdc:DOE51_10590 | -
ADP:ATP adenylyltransferase | ATP + ADP → Phosphate + H+ + AppppA | cytosol | 2.7.7.53 | tlt:OCC_09334 | -